DNA replication - Pseudonocardia sp. AL041005-10
KEGG pathway psea03030
Organism: Pseudonocardia sp. AL041005-10 (Prokaryotes > Bacteria > Actinomycetota > Pseudonocardia)
Projected from a reference pathway through KEGG orthologs, so not all of it need apply to this organism.
Class: Genetic Information Processing > Replication and repair

A complex network of interacting proteins and enzymes is required for DNA replication. Generally, DNA replication follows a multistep enzymatic pathway. At the DNA replication fork, a DNA helicase (DnaB or MCM complex) precedes the DNA synthetic machinery and unwinds the duplex parental DNA in cooperation with the SSB or RPA. On the leading strand, replication occurs continuously in a 5 to 3 direction, whereas on the lagging strand, DNA replication occurs discontinuously by synthesis and joining of short Okazaki fragments. In prokaryotes, the leading strand replication apparatus consists of a DNA polymerase (pol III core), a sliding clamp (beta), and a clamp loader (gamma delta complex). The DNA primase (DnaG) is needed to form RNA primers. Normally, during replication of the lagging-strand DNA template, an RNA primer is removed either by an RNase H or by the 5 to 3 exonuclease activity of DNA pol I, and the DNA ligase joins the Okazaki fragments. In eukaryotes, three DNA polymerases (alpha, delta, and epsilon) have been identified. DNA primase forms a permanent complex with DNA polymerase alpha. PCNA and RFC function as a clamp and a clamp loader. FEN 1 and RNase H1 remove the RNA from the Okazaki fragments and DNA ligase I joins the DNA.

Genes:
- WY02_05630: hypothetical protein [K02342; EC 2.7.7.7]
- WY02_06775: hypothetical protein [K02342; EC 2.7.7.7]
- WY02_27310: DNA polymerase III subunit alpha [K02337; EC 2.7.7.7]
- WY02_15395: DNA polymerase III subunit delta' [K02341; EC 2.7.7.7]
- WY02_16420: DNA polymerase III subunit beta [K02338; EC 2.7.7.7]
- WY02_16165: helicase DnaB [K02314; EC 5.6.2.3]
- WY02_25785: DNA primase [K02316; EC 2.7.7.101]
- WY02_23550: hypothetical protein [K03111]
- rnhA (WY02_28725): ribonuclease H [K03469; EC 3.1.26.4]
- WY02_27920: acid phosphatase [K22316; EC 3.1.26.4, 3.1.3.73]
- WY02_24050: ribonuclease HII [K03470; EC 3.1.26.4]
- WY02_04230: DNA polymerase I [K02335; EC 2.7.7.7]
- WY02_10330: DNA ligase [K01972; EC 6.5.1.2]
